Pseudomonas_fluorescens_SBW25_SEED_model (auz107/DS_Lab): Biotin metabolism
Organism: Pseudomonas fluorescens
4 reactions and 4 genes.
The model file names no subsystems; reactions are grouped by the subsystem or pathway that their identifiers have in BiGG, VMH, KEGG or MetaCyc, so a group may be only a fragment of its pathway.

reaction | equation | compartment | EC | gene rule | PMID
6-Carboxyhexanoyl-CoA:L-alanine C-carboxyhexanoyltransferase | H+ + Pimeloyl-CoA + L-Alanine -> CO2 + 8-Amino-7-oxononanoate + CoA | cytosol_0 | 2.3.1.47 | kb|g.392.peg.5834 | -
S-Adenosyl-L-methionine:8-amino-7-oxononanoate aminotransferase | S-Adenosyl-L-methionine + 8-Amino-7-oxononanoate <-> S-Adenosyl-4-methylthio-2-oxobutanoate + 7-8-Diaminononanoate | cytosol_0 | 2.6.1.62 | kb|g.392.peg.5728 | -
7,8-Diaminononanoate:carbon-dioxide cyclo-ligase | ATP + CO2 + 7-8-Diaminononanoate -> Dethiobiotin + 3 H+ + Phosphate + ADP | cytosol_0 | 6.3.3.3 | kb|g.392.peg.5803 | -
Biotin:CoA ligase (AMP-forming) | PPi + Biotinyl-5-AMP -> H+ + ATP + BIOT | cytosol_0 | 6.3.4.10 | kb|g.392.peg.5642 | -